model_Lplantarum_diamond_auto (BioSystemsUM/merlinv4_paper): Chloroalkane and chloroalkene degradation
Organism: Lactiplantibacillus plantarum WCFS1
7 reactions and 4 genes.

1. cis-3-Chloro-2-propene-1-ol + NAD+ <=> cis-3-Chloroallyl aldehyde + NADH + H+, EC 1.1.1.1
   cis-3-Chloro-2-propene-1-ol + NAD+ <-> H+ + NADH + cis-3-Chloroallyl aldehyde  (inside)
   Genes: lp_3054 or lp_3662 or lp_1665

2. cis-3-Chloroallyl aldehyde + H2O <=> cis-3-Chloroacrylic acid + 2 H+, EC 1.2.1.3
   H2O + cis-3-Chloroallyl aldehyde <-> 2 H+ + cis-3-Chloroacrylic acid  (inside)
   Genes: lp_1665

3. trans-3-Chloro-2-propene-1-ol + NAD+ <=> trans-3-Chloroallyl aldehyde + NADH + H+, EC 1.1.1.1
   trans-3-Chloro-2-propene-1-ol + NAD+ <-> H+ + trans-3-Chloroallyl aldehyde + NADH  (inside)
   Genes: lp_3662 or lp_1665 or lp_3054

4. trans-3-Chloroallyl aldehyde + H2O <=> trans-3-Chloroacrylic acid + 2 H+, EC 1.2.1.3
   H2O + trans-3-Chloroallyl aldehyde <-> 2 H+ + trans-3-Chloroacrylic acid  (inside)
   Genes: lp_1665

5. Trichloroethanol <=> Chloral
   Trichloroethanol <-> Chloral  (inside)

6. Chloroacetaldehyde + NAD+ + H2O <=> Chloroacetic acid + NADH + H+, EC 1.2.1.3
   H2O + NAD+ + Chloroacetaldehyde <-> H+ + NADH + Chloroacetic acid  (inside)
   Genes: lp_1665

7. Chloroacetic acid + H2O <=> Glycolate + Hydrochloric acid, EC 3.8.1.3, 3.8.1.2
   H2O + Chloroacetic acid <-> Glycolate + Hydrochloric acid  (inside)
   Genes: lp_2835